One subsystem of AGORA 1.03 Microbacterium gubbeenense DSM 15944, a genome-scale metabolic model of Microbacterium gubbeenense DSM 15944: 27 reactions and 27 genes.

1. 5-dehydro-D-gluconate reductase, EC 1.1.1, 1.1.1.69
   5-Dehydro-D-gluconate + H+ + NADPH <-> D-gluconate + NADP+  (cytosol)
   Genes: g.207197.CDS.2404

2. Gluconate dehydratase
   D-gluconate -> 2-Dehydro-3-deoxy-D-gluconate + H2O  (cytosol)
   Genes: g.207197.CDS.981

3. gluconokinase, EC 2.7.1.12
   ATP + D-gluconate -> 6-Phospho-D-gluconate + ADP + H+  (cytosol)
   Genes: g.207197.CDS.1659 or g.207197.CDS.1659

4. 6-phosphogluconate dehydratase, EC 4.2.1.12
   6-Phospho-D-gluconate -> 2-Dehydro-3-deoxy-D-gluconate 6-phosphate + H2O  (cytosol)

5. 2-dehydro-3-deoxy-phosphogluconate aldolase, EC 4.1.2.14, 4.1.2.55
   2-Dehydro-3-deoxy-D-gluconate 6-phosphate -> Glyceraldehyde 3-phosphate + pyruvate  (cytosol)

6. 2-Deoxy-D-ribose-5-phosphate acetaldehyde-lyase
   2-deoxy-D-ribose 5-phosphate(2-) <-> acetaldehyde + Glyceraldehyde 3-phosphate  (cytosol)
   Genes: g.207197.CDS.2309

7. Transaldolase, EC 2.2.1.2
   Glyceraldehyde 3-phosphate + Sedoheptulose 7-phosphate <-> D-Erythrose 4-phosphate + D-Fructose 6-phosphate  (cytosol)
   Genes: g.207197.CDS.1129

8. Sedoheptulose 1,7-bisphosphate D-glyceraldehyde-3-phosphate-lyase, EC 4.1.2, 4.1.2.13
   Sedoheptulose 1,7-bisphosphate <-> Dihydroxyacetone phosphate + D-Erythrose 4-phosphate  (cytosol)
   Genes: g.207197.CDS.1533 or g.207197.CDS.594

9. Transketolase, EC 2.2.1.1
   D-Erythrose 4-phosphate + D-xylulose 5-phosphate(2-) <-> D-Fructose 6-phosphate + Glyceraldehyde 3-phosphate  (cytosol)
   Genes: g.207197.CDS.1424 or g.207197.CDS.2349

10. Transketolase, EC 2.2.1.1
   alpha-D-Ribose 5-phosphate + D-xylulose 5-phosphate(2-) <-> Glyceraldehyde 3-phosphate + Sedoheptulose 7-phosphate  (cytosol)
   Genes: g.207197.CDS.2349 or g.207197.CDS.1424

11. ATPSedoheptulose 7-phosphate 1-phosphotransferase, EC 2.7.1, 2.7.1.11
   ATP + Sedoheptulose 7-phosphate -> ADP + H+ + Sedoheptulose 1,7-bisphosphate  (cytosol)
   Genes: g.207197.CDS.122

12. Phosphogluconate Dehydrogenase, EC 1.1.1.351, 1.1.1.44
   6-Phospho-D-gluconate + NADP+ -> CO2 + NADPH + D-ribulose 5-phosphate(2-)  (cytosol)
   Genes: g.207197.CDS.1730

13. D-ribulokinase (reversible), EC 2.7.1.16, 2.7.1.47
   ATP + D-ribulose <-> ADP + H+ + D-ribulose 5-phosphate(2-)  (cytosol)
   Genes: g.207197.CDS.584

14. Ribulose 5-Phosphate 3-Epimerase, EC 5.1.3.1
   D-ribulose 5-phosphate(2-) <-> D-xylulose 5-phosphate(2-)  (cytosol)
   Genes: (g.207197.CDS.260 or g.207197.CDS.210) or g.207197.CDS.1115

15. Ribose-5-Phosphate Isomerase, EC 5.3.1.6
   alpha-D-Ribose 5-phosphate <-> D-ribulose 5-phosphate(2-)  (cytosol)
   Genes: g.207197.CDS.1960 or g.207197.CDS.2456 or g.207197.CDS.2599

16. phosphogluconate dehydrogenase, NAD-dependent
   6-Phospho-D-gluconate + NAD+ -> CO2 + NADH + D-ribulose 5-phosphate(2-)  (cytosol)
   Genes: g.207197.CDS.1730

17. Deoxyribokinase, EC 2.7.1.15
   ATP + 2-deoxy-D-ribose -> 2-deoxy-D-ribose 5-phosphate(2-) + ADP + H+  (cytosol)
   Genes: g.207197.CDS.1972 or g.207197.CDS.131 or g.207197.CDS.471

18. beta-D-Glucose-6-phosphateNADP+ 1-oxoreductase, EC 1.1.1.363, 1.1.1.49
   beta-D-glucose 6-phosphate + NADP+ <-> 6-phospho-D-glucono-1,5-lactone + H+ + NADPH  (cytosol)
   Genes: g.207197.CDS.1244

19. Glucose 6-Phosphate Dehydrogenase, EC 1.1.1.363, 1.1.1.49
   D-Glucose 6-phosphate + NADP+ <-> 6-phospho-D-glucono-1,5-lactone + H+ + NADPH  (cytosol)
   Genes: g.207197.CDS.1244

20. Glucose dehydrogenase (ubiquinone-8 as acceptor)
   D-glucose [extracellular space] + H2O [extracellular space] + Ubiquinone-8 [cytosol] -> D-gluconate [extracellular space] + H+ [extracellular space] + Ubiquinol-8 [cytosol]

21. L-idonate 5-dehydrogenase, EC 1.1.1.264, 1.1.1.366
   5-Dehydro-D-gluconate + H+ + NADH <-> L-Idonate + NAD+  (cytosol)
   Genes: g.207197.CDS.2192 or g.207197.CDS.2192

22. L-indonate 5-dehydrogenase (NADP), EC 1.1.1.264
   5-Dehydro-D-gluconate + H+ + NADPH -> L-Idonate + NADP+  (cytosol)
   Genes: g.207197.CDS.2192 or g.207197.CDS.2192

23. Phosphopentomutase, EC 5.4.2, 5.4.2.2, 5.4.2.7
   alpha-D-Ribose 1-phosphate <-> alpha-D-Ribose 5-phosphate  (cytosol)
   Genes: g.207197.CDS.213

24. Phosphoribosylpyrophosphate Synthetase, EC 2.7.6.1
   ATP + alpha-D-Ribose 5-phosphate <-> AMP + H+ + 5-Phospho-alpha-D-ribose 1-diphosphate  (cytosol)
   Genes: g.207197.CDS.1421

25. Ribokinase, EC 2.7.1.15
   ATP + D-ribose -> ADP + H+ + alpha-D-Ribose 5-phosphate  (cytosol)
   Genes: g.207197.CDS.131 or g.207197.CDS.1972 or g.207197.CDS.471

26. L-ribulokinase (L-ribulose), EC 2.7.1.16
   ATP + L-Ribulose -> ADP + H+ + L-Ribulose 5-phosphate  (cytosol)
   Genes: g.207197.CDS.584

27. Xylulokinase, EC 2.7.1.17
   ATP + D-xylulose -> ADP + H+ + D-xylulose 5-phosphate(2-)  (cytosol)
   Genes: g.207197.CDS.1819 or g.207197.CDS.2805

Subsystem: Pentose phosphate pathway